L-threonine biosynthesis in an organism or community that the file does not name
Subsystem of GCA_003479805.1 (dienerlab/2026_strain_course), a genome-scale metabolic model of an organism or community that the file does not name. It holds 3 reactions and 1 gene.

- ATP + L-Homoserine -> H+ + ADP + O-Phospho-L-homoserine in the cytosol. ATP:L-homoserine O-phosphotransferase (EC 2.7.1.39), no gene assigned.
- H2O + O-Phospho-L-homoserine <-> Phosphate + L-Threonine in the cytosol. O-phospho-L-homoserine phosphate-lyase (adding water;L-threonine-forming) (EC 4.2.3.1), encoded by QUHV01000001_1_164.
- H2O + 4-(Phosphonooxy)-threonine <-> Phosphate + 4-Hydroxy-L-threonine in the cytosol. O-Phospho-4-hydroxy-L-threonine phospho-lyase (adding water) (EC 4.2.3.1), encoded by QUHV01000001_1_164.